Steroid degradation - Azoarcus sp. KH32C
KEGG pathway aza00984
Organism: Azoarcus sp. KH32C (Prokaryotes > Bacteria > Betaproteobacteria > Azoarcus)
The steps and any description are KEGG's general ones. This genome's genes are matched to them by orthology.
Class: Metabolism > Xenobiotics biodegradation and metabolism

[Reactions]
  3-[(3aS,4S,5R,7aS)-5-Hydroxy-7a-methyl-1-oxooctahydro-1H-inden-4-yl]-3-oxopropanoyl-CoA => Acetyl-CoA + (3aS,4S,5R,7aS)-5-Hydroxy-7a-methyl-1-oxooctahydro-1H-indene-4-carboxyl-CoA. 3-[(3aS,4S,5R,7aS)-5-Hydroxy-7a-methyl-1-oxooctahydro-1H-inden-4-yl]-3-oxopropanoyl-CoA + CoA <=> (3aS,4S,5R,7aS)-5-Hydroxy-7a-methyl-1-oxooctahydro-1H-indene-4-carboxyl-CoA + Acetyl-CoA (R13479, EC 2.3.1.16). Catalysed by acetyl-CoA acyltransferase: AZKH_2336, AZKH_2515, AZKH_4262, atoB (AZKH_p0068).
  9-Carboxy-6-methyl-3,7-dioxononanoyl-CoA => Acetyl-CoA + 7-Carboxy-4-methyl-5-oxoheptanoyl-CoA. 9-Carboxy-6-methyl-3,7-dioxononanoyl-CoA + CoA <=> 7-Carboxy-4-methyl-5-oxoheptanoyl-CoA + Acetyl-CoA (R13483, EC 2.3.1.16). Catalysed by acetyl-CoA acyltransferase: AZKH_2336, AZKH_2515, AZKH_4262, atoB.
  (25R)-3-Oxocholest-4-en-26-oyl-CoA <=> (25S)-3-Oxocholest-4-en-26-oyl-CoA (R13462, EC 5.1.99.4). Catalysed by alpha-methylacyl-CoA racemase: cbiB (AZKH_4027), AZKH_p0328.
  3,24-Dioxocholest-4-en-26-oyl-CoA => Propanoyl-CoA + 3-Oxochol-4-en-24-oyl-CoA. 3,24-Dioxocholest-4-en-26-oyl-CoA + CoA <=> 3-Oxochol-4-en-24-oyl-CoA + Propanoyl-CoA (R13467, EC 2.3.1.16). Catalysed by acetyl-CoA acyltransferase: AZKH_2336, AZKH_2515, AZKH_4262, atoB.
  3,22-Dioxochol-4-en-24-oyl-CoA => Acetyl-CoA + 3-Oxopregnene-20-carboxyl-CoA. 3,22-Dioxochol-4-en-24-oyl-CoA + CoA <=> 3-Oxopregnene-20-carboxyl-CoA + Acetyl-CoA (R13471, EC 2.3.1.16). Catalysed by acetyl-CoA acyltransferase: AZKH_2336, AZKH_2515, AZKH_4262, atoB.
